One subsystem of AGORA2 Staphylococcus aureus B147830, a genome-scale metabolic model of Staphylococcus aureus B147830, version 2.01: 17 reactions and 16 genes.

1. ATP phosphoribosyltransferase, EC 2.4.2.17
   ATP + 5-Phospho-alpha-D-ribose 1-diphosphate -> Diphosphate + 1-(5-Phosphoribosyl)-ATP  (cytosol)
   Genes: 1157039.3.2629_2.peg

2. phosphoribosyl-ATP pyrophosphatase, EC 3.6.1.31
   Water + 1-(5-Phosphoribosyl)-ATP -> proton + Diphosphate + 1-(5-Phosphoribosyl)-AMP  (cytosol)
   Genes: 1157039.3.2621_5_4.peg

3. phosphoribosyl-AMP cyclohydrolase, EC 3.5.4.19
   Water + 1-(5-Phosphoribosyl)-AMP -> 1-(5-Phosphoribosyl)-5-[(5-phosphoribosylamino)methylideneamino]imidazole-4-carboxamide  (cytosol)
   Genes: 1157039.3.2621_5_4.peg

4. 1-(5-phosphoribosyl)-5-[(5-phosphoribosylamino)methylideneamino)imidazole-4-carboxamide isomerase, EC 5.3.1.16
   1-(5-Phosphoribosyl)-5-[(5-phosphoribosylamino)methylideneamino]imidazole-4-carboxamide <-> 5-[(5-phospho-1-deoxyribulos-1-ylamino)methylideneamino]-1-(5-phosphoribosyl)imidazole-4-carboxamide  (cytosol)
   Genes: 1157039.3.2623_6.peg

5. Imidazole-glycerol-3-phosphate synthase, EC 2.4.2.-
   L-glutamine + 5-[(5-phospho-1-deoxyribulos-1-ylamino)methylideneamino]-1-(5-phosphoribosyl)imidazole-4-carboxamide -> 5-Amino-1-(5-Phospho-D-ribosyl)imidazole-4-carboxamide + D-erythro-1-(Imidazol-4-yl)glycerol 3-phosphate + L-glutamate + proton  (cytosol)
   Genes: 1157039.3.2624_7.peg

6. imidazoleglycerol-phosphate dehydratase, EC 4.2.1.19
   D-erythro-1-(Imidazol-4-yl)glycerol 3-phosphate -> Water + 3-(Imidazol-4-yl)-2-oxopropyl phosphate  (cytosol)
   Genes: 1157039.3.2625_8.peg

7. Histidinol-phosphate aminotransferase (EC 2.6.1.9)
   2-Oxoglutarate + L-Histidinol phosphate <-> L-glutamate + 3-(Imidazol-4-yl)-2-oxopropyl phosphate  (cytosol)
   Genes: U1K_RS07070 and U1K_RS17120

8. histidinol-phosphatase, EC 3.1.3.15
   Water + L-Histidinol phosphate -> L-Histidinol + hydrogenphosphate  (cytosol)

9. histidinol dehydrogenase, EC 1.1.1.23
   Water + L-Histidinol + 2 Nicotinamide adenine dinucleotide -> 3 proton + L-histidine + 2 Nicotinamide adenine dinucleotide - reduced  (cytosol)
   Genes: 1157039.3.2627_15.peg

10. Histidase, EC 4.3.1.3
   L-histidine -> Ammonium + Urocanate  (cytosol)
   Genes: U1K_RS17335

11. Urocanase, EC 4.2.1.49
   Water + Urocanate -> 4-Imidazolone-5-propanoate  (cytosol)
   Genes: U1K_RS15420

12. Imidazolonepropionase, EC 3.5.2.7
   4-Imidazolone-5-propanoate + Water -> N-Formimidoyl-L-glutamate + proton  (cytosol)
   Genes: U1K_RS15415

13. formimidoylglutamase, EC 3.5.3.8
   N-Formimidoyl-L-glutamate + Water + proton -> Formamide + L-glutamate  (cytosol)
   Genes: U1K_RS15435

14. L-histidinol:NAD+ oxidoreductase
   L-Histidinol + Nicotinamide adenine dinucleotide <-> proton + L-Histidinal + Nicotinamide adenine dinucleotide - reduced  (cytosol)
   Genes: U1K_RS17125

15. L-histidinal:NAD+ oxidoreductase
   Water + L-Histidinal + Nicotinamide adenine dinucleotide -> 2 proton + L-histidine + Nicotinamide adenine dinucleotide - reduced  (cytosol)
   Genes: U1K_RS17125

16. Imidazole Acetaldeyde Dehydrogenase, EC 1.2.1.3
   Water + imidazole-4-acetaldehyde + Nicotinamide adenine dinucleotide -> 2 proton + imidazol-4-ylacetate + Nicotinamide adenine dinucleotide - reduced  (cytosol)
   Genes: U1K_RS14410 or U1K_RS13525

17. iad[c] amidohydrolase, EC 3.5.1.4
   Water + Indole-3-acetamide -> indole-3-acetate + Ammonium  (cytosol)
   Genes: U1K_RS13960

Subsystem: Histidine metabolism